Alternate Carbon Metabolism in an organism or community that the file does not name
Subsystem of bin7.mdl (vicru93/Community-scale-metabolic-modelling-in-AD), a genome-scale metabolic model of an organism or community that the file does not name. It holds 7 reactions and 12 genes.
The model file names no subsystems; reactions are grouped by the subsystem or pathway that their identifiers have in BiGG, VMH, KEGG or MetaCyc, so a group may be only a fragment of its pathway.

1. Lactose galactohydrolase, EC 3.2.1.23, 3.2.1.108
   H2O + LACT <=> D-Glucose + Galactose  (cytosol)
   Genes: bin7.fa_assembly.RAST.CDS.577 and bin7.fa_assembly.RAST.CDS.992_mRNA and bin7.fa_assembly.RAST.CDS.992 and bin7.fa_assembly.RAST.CDS.577_mRNA

2. Maltodextrin glucosidase (maltotetraose)
   H2O + Maltotetraose <=> D-Glucose + Amylotriose  (cytosol)
   Genes: bin7.fa_assembly.RAST.CDS.784 and bin7.fa_assembly.RAST.CDS.784_mRNA

3. Maltodextrin glucosidase (maltoheptaose)
   H2O + Maltoheptaose <=> D-Glucose + Maltohexaose  (cytosol)
   Genes: bin7.fa_assembly.RAST.CDS.784 and bin7.fa_assembly.RAST.CDS.784_mRNA

4. Amylomaltase (maltohexaose), EC 2.4.1.25
   Maltose + Maltohexaose <=> D-Glucose + Maltoheptaose  (cytosol)
   Genes: bin7.fa_assembly.RAST.CDS.703_mRNA and bin7.fa_assembly.RAST.CDS.703

5. Maltodextrin phosphorylase (maltohexaose)
   Phosphate + Maltohexaose <=> Glucose-1-phosphate + Maltopentaose  (cytosol)
   Genes: bin7.fa_assembly.RAST.CDS.638 and bin7.fa_assembly.RAST.CDS.638_mRNA

6. Maltodextrin phosphorylase (maltopentaose)
   Phosphate + Maltopentaose <=> Glucose-1-phosphate + Maltotetraose  (cytosol)
   Genes: bin7.fa_assembly.RAST.CDS.638 and bin7.fa_assembly.RAST.CDS.638_mRNA

7. Glycerone phosphate phosphohydrolase (alkaline optimum), EC 3.1.3.2, 3.1.3.1
   H2O + Glycerone-phosphate => Phosphate + Glycerone  (cytosol)
   Genes: bin7.fa_assembly.RAST.CDS.756_mRNA and bin7.fa_assembly.RAST.CDS.756